ecCGL1 (tibbdc/ecCGL1): Pentose phosphate pathway
Organism: Corynebacterium glutamicum ATCC 13032
8 reactions and 7 genes.
The model file names no subsystems; reactions are grouped by the subsystem or pathway that their identifiers have in BiGG, VMH, KEGG or MetaCyc, so a group may be only a fragment of its pathway.

- D-Glucose 6-phosphate + NADP+ => 6-phospho-D-glucono-1,5-lactone + H+ + NADPH in the cytosol. glucose 6-phosphate dehydrogenase (EC 1.1.1.363, 1.1.1.49), encoded by Cgl1576.
- 6-phospho-D-glucono-1,5-lactone + H2O => 6-Phospho-D-gluconate + H+ in the cytosol. 6-phosphogluconolactonase (EC 3.1.1.31), encoded by Cgl1578.
- 6-Phospho-D-gluconate + NADP+ => CO2 + NADPH + D-Ribulose 5-phosphate in the cytosol. phosphogluconate dehydrogenase (EC 1.1.1.351, 1.1.1.44), encoded by Cgl1452.
- D-Ribulose 5-phosphate => D-Xylulose 5-phosphate in the cytosol. ribulose 5-phosphate 3-epimerase (EC 5.1.3.1), encoded by Cgl1598.
- alpha-D-Ribose 5-phosphate + D-Xylulose 5-phosphate => Glyceraldehyde 3-phosphate + Sedoheptulose 7-phosphate in the cytosol. transketolase (EC 2.2.1.1), encoded by Cgl1574.
- Glyceraldehyde 3-phosphate + Sedoheptulose 7-phosphate => D-Erythrose 4-phosphate + D-Fructose 6-phosphate in the cytosol. transaldolase (EC 2.2.1.2), encoded by Cgl1575.
- D-Erythrose 4-phosphate + D-Xylulose 5-phosphate => D-Fructose 6-phosphate + Glyceraldehyde 3-phosphate in the cytosol. transketolase (EC 2.2.1.1), encoded by Cgl1575.
- alpha-D-Ribose 5-phosphate => D-Ribulose 5-phosphate in the cytosol. ribose-5-phosphate isomerase (EC 5.3.1.6), encoded by Cgl2423.

Genes: Cgl1576, Cgl1452, Cgl1578, Cgl1598, Cgl2423, Cgl1575, Cgl1574